EMBL GEMs Tyzzerella nexilis DSM 1787: Methionine Metabolism
Organism: Tyzzerella nexilis DSM 1787
15 reactions and 14 genes.
The model file names no subsystems; reactions are grouped by the subsystem or pathway that their identifiers have in BiGG, VMH, KEGG or MetaCyc, so a group may be only a fragment of its pathway.

1. Homoserine O trans acetylase (HSERTA), EC 2.3.1.31
   Acetyl-CoA + L-Homoserine <=> CoA + O Acetyl L homoserine  (cytosol)
   Genes: metA or AC6I4R_RS09585 or AC6I4R_RS07145

2. O acetylhomoserine  thiol  lyase (AHSERL2), EC 2.5.1.49
   Hydrogen sulfide + O Acetyl L homoserine => Acetate + H+ + L-Homocysteine  (cytosol)
   Genes: AC6I4R_RS07145 or AC6I4R_RS09575

3. Methionine synthase (METS), EC 2.1.1.13
   5-Methyltetrahydrofolate + L-Homocysteine => H+ + L-Methionine + 5,6,7,8-Tetrahydrofolate  (cytosol)
   Genes: AC6I4R_RS07970 or AC6I4R_RS07965

4. Methionine adenosyltransferase (METAT), EC 2.5.1.6
   ATP + H2O + L-Methionine => S-Adenosyl-L-methionine + Phosphate + Diphosphate  (cytosol)
   Genes: metK or metK or WP_004614280.1 or WP_004614520.1

5. Cytosine 5 methyltransferase (CYTOM), EC 2.1.1.37
   S-Adenosyl-L-methionine + Cytosine <=> S-Adenosyl-L-homocysteine + H+ + 5-Methylcytosine  (cytosol)
   Genes: WP_004614524.1

6. S-adenosylhomocysteine nucleosidase (AHCYSNS), EC 3.2.2.9
   S-Adenosyl-L-homocysteine + H2O => Adenine + S-Ribosyl-L-homocysteine  (cytosol)
   Genes: AC6I4R_RS16670 or AC6I4R_RS16960

7. S-ribosylhomocysteine cleavage enzyme (RHCCE), EC 4.4.1.21
   S-Ribosyl-L-homocysteine => 4,5-dihydroxy-2,3-pentanedione + L-Homocysteine  (cytosol)
   Genes: AC6I4R_RS07545

8. 4,5-dihydroxy-2,3-pentanedione cyclization (spontaneous) (DHPTDCs2)
   4,5-dihydroxy-2,3-pentanedione => (2R,4S)-2-methyl-2,4-dihydroxydihydrofuran-3-one  (cytosol)
   Genes: none (spontaneous)

9. (2R,4S)-2-methyl-2,3,3,4-tetrahydroxytetrahydrofuran synthesis (spontaneous) (MTHTHFSs)
   H2O + (2R,4S)-2-methyl-2,4-dihydroxydihydrofuran-3-one => (2R,4S)-2-methyl-2,3,3,4-tetrahydroxytetrahydrofuran  (cytosol)
   Genes: none (spontaneous)

10. Methionine oxidation 2 (spontaneous) (METOX2s)
   Hydrogen peroxide + L-Methionine => H2O + L-methionine-R-sulfoxide  (cytosol)
   Genes: none (spontaneous)

11. L-methionine-R-sulfoxide reductase (METSOXR2), EC 1.8.4.14
   L-methionine-R-sulfoxide + Reduced thioredoxin => H2O + L-Methionine + Oxidized thioredoxin  (cytosol)

12. Homoserine O-succinyltransferase (HSST), EC 2.3.1.46
   L-Homoserine + Succinyl-CoA => CoA + O-Succinyl-L-homoserine  (cytosol)
   Genes: metA

13. O-succinylhomoserine lyase (L-cysteine) (SHSL1), EC 2.5.1.48
   L-Cysteine + O-Succinyl-L-homoserine => L-Cystathionine + H+ + Succinate  (cytosol)
   Genes: AC6I4R_RS07145

14. Cystathionine b-lyase (CYSTL), EC 4.4.1.8
   L-Cystathionine + H2O => L-Homocysteine + Ammonium + Pyruvate  (cytosol)
   Genes: AC6I4R_RS05075

15. O-succinylhomoserine lyase (H2S) (SHSL2r), EC 2.5.1.48
   Hydrogen sulfide + O-Succinyl-L-homoserine => H+ + L-Homocysteine + Succinate  (cytosol)
   Genes: AC6I4R_RS07145

Genes: AC6I4R_RS16670, AC6I4R_RS16960, AC6I4R_RS07145, AC6I4R_RS09575, AC6I4R_RS05075, WP_004614524.1, metA, AC6I4R_RS09585, metK, WP_004614280.1, WP_004614520.1, AC6I4R_RS07970, AC6I4R_RS07965, AC6I4R_RS07545